EMBL GEMs Bacillus clausii KSM K16: Cysteine Metabolism
Organism: Bacillus clausii KSM K16
12 reactions and 17 genes.
The model file names no subsystems; reactions are grouped by the subsystem or pathway that their identifiers have in BiGG, VMH, KEGG or MetaCyc, so a group may be only a fragment of its pathway.

reaction | equation | compartment | EC | gene rule | PMID
Alanyl aminopeptidase (cys-gly) | Cys-Gly + H2O -> L-Cysteine + Glycine | cytosol | 3.4.13.18 | WP_011247593.1 or WP_011247762.1 | -
Cysteine synthase  Thiosulfate | O-Acetyl-L-serine + Reduced thioredoxin + Thiosulfate <-> Acetate + L-Cysteine + H+ + Sulfite + Oxidized thioredoxin | cytosol | 2.5.1.47, 2.5.1.49, 4.2.99.8 | WP_011244973.1 | -
Cysteine Desulfhydrase | L-Cysteine + H2O -> Hydrogen sulfide + Ammonium + Pyruvate | cytosol | 4.4.1.8 | WP_011245721.1 or WP_011248772.1 | -
Cysteine synthase | O-Acetyl-L-serine + Hydrogen sulfide -> Acetate + L-Cysteine + H+ | cytosol | 2.5.1.65 | WP_011245293.1 or WP_011246787.1 or WP_011247634.1 | -
Cysteine desulfurase | L-Cysteine -> L-Alanine + Sulfur | cytosol | - | WP_011247593.1 | -
Cysteine synthase | O-Acetyl-L-serine + Hydrogen sulfide -> Acetate + L-Cysteine | cytosol | 2.5.1.47, 2.5.1.65 | WP_011244973.1 | -
Sulfate adenyltransferase | ATP + GTP + H2O + Sulfate -> Adenosine 5'-phosphosulfate + GDP + Phosphate + Diphosphate | cytosol | 2.7.7.4 | WP_011245012.1 | -
Adenylyl-sulfate kinase | Adenosine 5'-phosphosulfate + ATP -> ADP + H+ + 3'-Phosphoadenylyl sulfate | cytosol | 2.7.1.25 | WP_011245469.1 or WP_011248649.1 | -
Phosphoadenylyl-sulfate reductase (thioredoxin) | 3'-Phosphoadenylyl sulfate + Reduced thioredoxin -> 2 H+ + Adenosine 3',5'-bisphosphate + Sulfite + Oxidized thioredoxin | cytosol | 1.8.4.8 | WP_011245466.1 or WP_011248778.1 | -
3',5'-bisphosphate nucleotidase | H2O + Adenosine 3',5'-bisphosphate -> AMP + Phosphate | cytosol | 3.1.3.7 | - | -
Serine O-acetyltransferase | Acetyl-CoA + L-Serine <-> O-Acetyl-L-serine + Coenzyme A | cytosol | 2.3.1.30 | WP_011244992.1 or WP_011246803.1 | -
O-acetyl-L-serine sulfhydrylase | O-Acetyl-L-serine + Thiosulfate -> Acetate + S-Sulfo-L-cysteine | cytosol | 2.5.1.47 | WP_011244973.1 or WP_011246710.1 or WP_035201459.1 | -